One subsystem of Shigella boydii Sb227_GCF_000012025.1.seed (wupeng1998/PEAR), a genome-scale metabolic model of Shigella boydii Sb227: 30 reactions and 25 genes.
The model file names no subsystems; reactions are grouped by the subsystem or pathway that their identifiers have in BiGG, VMH, KEGG or MetaCyc, so a group may be only a fragment of its pathway.

1. gamma-glutamyl-gamma aminobutyric acid dehydrogenase, EC 1.2.1.-
   H2O + NADP + gamma-glutamyl-gamma-butyraldehyde -> NADPH + 2 H+ + gamma-Glutamyl-GABA  (cytosol)
   Genes: WP_001009115.1

2. Proline dehydrogenase, EC 1.5.99.8
   FAD + L-Proline <-> FADH2 + 1-Pyrroline-5-carboxylate  (cytosol)
   Genes: WP_004984661.1

3. L-Proline:NADP+ 5-oxidoreductase, EC 1.5.1.2
   NADP + L-Proline <-> NADPH + 2 H+ + 1-Pyrroline-5-carboxylate  (cytosol)
   Genes: WP_004981133.1

4. L-Proline:NAD+ 5-oxidoreductase, EC 1.5.1.2
   NAD + L-Proline <-> NADH + 2 H+ + 1-Pyrroline-5-carboxylate  (cytosol)
   Genes: WP_004981133.1

5. N2-Acetyl-L-ornithine:2-oxoglutarate aminotransferase, EC 2.6.1.11
   2-Oxoglutarate + N-Acetylornithine <-> L-Glutamate + 2-Acetamido-5-oxopentanoate  (cytosol)
   Genes: WP_000963812.1

6. N2-succinyl-L-ornithine:2-oxoglutarate 5-aminotransferase, EC 2.6.1.13, 2.6.1.81
   2-Oxoglutarate + N2-Succinyl-L-ornithine <-> L-Glutamate + N-Succinyl-L-glutamate 5-semialdehyde  (cytosol)
   Genes: WP_000081975.1

7. ATP:L-glutamate 5-phosphotransferase, EC 2.7.2.11
   ATP + L-Glutamate -> ADP + L-Glutamyl 5-phosphate  (cytosol)
   Genes: WP_001285288.1

8. L-glutamate-5-semialdehyde:NADP+ 5-oxidoreductase (phosphorylating), EC 1.2.1.41
   NADPH + H+ + L-Glutamyl 5-phosphate -> NADP + Phosphate + L-Glutamate5-semialdehyde  (cytosol)
   Genes: WP_000893275.1

9. L-Glutamate 5-semialdehyde:NAD+ oxidoreductase, EC 1.2.1.88, 1.5.1.12
   H2O + NAD + L-Glutamate5-semialdehyde -> NADH + L-Glutamate + 2 H+  (cytosol)
   Genes: WP_004984661.1

10. Acetyl-CoA:L-glutamate N-acetyltransferase, EC 2.3.1.1
   Acetyl-CoA + L-Glutamate -> CoA + H+ + N-Acetyl-L-glutamate  (cytosol)
   Genes: WP_000237947.1

11. ATP:N-acetyl-L-glutamate 5-phosphotransferase, EC 2.7.2.8
   ATP + N-Acetyl-L-glutamate <-> ADP + n-acetylglutamyl-phosphate  (cytosol)
   Genes: WP_001302318.1

12. N-acetyl-L-glutamate-5-semialdehyde:NADP+ 5-oxidoreductase (phosphrylating), EC 1.2.1.38
   NADPH + H+ + n-acetylglutamyl-phosphate -> NADP + Phosphate + 2-Acetamido-5-oxopentanoate  (cytosol)
   Genes: WP_000935387.1

13. putrescine:2-oxoglutarate aminotransferase, EC 2.6.1.29, 2.6.1.82
   2-Oxoglutarate + Putrescine <-> L-Glutamate + 4-Aminobutanal  (cytosol)
   Genes: WP_032324884.1

14. glutamate putrescine ligase, EC 6.3.1.11
   ATP + L-Glutamate + Putrescine -> ADP + Phosphate + H+ + gamma-L-Glutamylputrescine  (cytosol)
   Genes: WP_004984356.1

15. N-succinyl-L-glutamate amidohydrolase, EC 3.5.1.96
   H2O + N-Succinyl-L-glutamate <-> L-Glutamate + Succinate  (cytosol)
   Genes: WP_000368511.1

16. L-glutamate 5-semialdehyde dehydratase (spontaneous)
   L-Glutamate5-semialdehyde -> H2O + H+ + 1-Pyrroline-5-carboxylate  (cytosol)

17. N-succinyl-L-glutamate 5-semialdehyde:NAD+ oxidoreductase, EC 1.2.1.-, 1.2.1.71
   H2O + NAD + N-Succinyl-L-glutamate 5-semialdehyde -> NADH + 2 H+ + N-Succinyl-L-glutamate  (cytosol)
   Genes: WP_000177214.1

18. 4-Guanidinobutanamide amidohydrolase, EC 3.5.1.4
   H2O + 4-Guanidinobutanamide -> NH3 + 4-Guanidinobutanoate  (cytosol)
   Genes: WP_001118023.1

19. L-arginine carboxy-lyase (agmatine-forming), EC 4.1.1.19
   L-Arginine + H+ -> CO2 + Agmatine  (cytosol)
   Genes: WP_004988235.1 or WP_001295380.1

20. Agmatine amidinohydrolase, EC 3.5.3.11
   H2O + Agmatine -> Urea + Putrescine  (cytosol)
   Genes: WP_000105566.1

21. carboxyspermidine:NADP+ oxidoreductase, EC 1.5.1.-, 1.5.1.43
   NADPH + H+ + Putrescine + L-Aspartate4-semialdehyde -> H2O + NADP + (2S)-2-amino-5-[(3-aminopropyl)amino]pentanoate  (cytosol)

22. carboxyspermidine carboxy-lyase (spermidine-forming), EC 4.1.1.-, 4.1.1.96
   (2S)-2-amino-5-[(3-aminopropyl)amino]pentanoate + H+ -> CO2 + Spermidine  (cytosol)

23. succinyl-CoA:L-arginine N2-succinyltransferase, EC 2.3.1.109
   L-Arginine + Succinyl-CoA -> CoA + H+ + N2-Succinyl-L-arginine  (cytosol)
   Genes: WP_000989402.1

24. N2-succinyl-L-arginine iminohydrolase (decarboxylating), EC 2.6.1.69, 3.5.3.23
   2 H2O + 2 H+ + N2-Succinyl-L-arginine -> CO2 + 2 NH3 + N2-Succinyl-L-ornithine  (cytosol)
   Genes: WP_000994988.1

25. N2-Acetyl-L-ornithine amidohydrolase, EC 3.5.1.14, 3.5.1.16
   H2O + N-Acetylornithine <-> Acetate + Ornithine  (cytosol)
   Genes: WP_004987941.1

26. N-acetyl-L-citrulline amidohydrolase, EC 3.5.1.16
   H2O + N-Acetyl-L-citrulline <-> Acetate + Citrulline  (cytosol)
   Genes: WP_004987941.1

27. L-ornithine carboxy-lyase (putrescine-forming), EC 4.1.1.17
   Ornithine + H+ -> CO2 + Putrescine  (cytosol)
   Genes: WP_000040185.1

28. Carbamoyl-phosphate:L-ornithine carbamoyltransferase, EC 2.1.3.3
   Ornithine + Carbamoylphosphate -> Phosphate + H+ + Citrulline  (cytosol)
   Genes: WP_000012900.1

29. rxn05126, EC 1.2.1.-
   H2O + NAD + gamma-glutamyl-gamma-butyraldehyde -> NADH + 2 H+ + gamma-Glutamyl-GABA  (cytosol)
   Genes: WP_001009115.1

30. Urea-1-carboxylate amidohydrolase, EC 3.5.1.54
   H2O + 3 H+ + Allophanate -> 2 CO2 + 2 NH3  (cytosol)
   Genes: WP_001188327.1 and WP_000912736.1

Genes: WP_000081975.1, WP_001285288.1, WP_000237947.1, WP_000040185.1, WP_001009115.1, WP_004984661.1, WP_000963812.1, WP_001118023.1, WP_032324884.1, WP_004988235.1, WP_001295380.1, WP_000989402.1, WP_001302318.1, WP_004981133.1, WP_000177214.1, WP_004987941.1, WP_000105566.1, WP_004984356.1, WP_000368511.1, WP_000994988.1, WP_000893275.1, WP_000935387.1, WP_001188327.1, WP_000912736.1, WP_000012900.1

Subsystem: Arginine and proline metabolism